Water-water cycle in an organism or community that the file does not name (part 195 of 206)
Subsystem of Model Exported from COBRA Toolbox (emilpaulitz/PCM), a genome-scale metabolic model of an organism or community that the file does not name. It holds 4779 reactions and 70 genes.

4496. photosystem II (PSII_h_EXP_751), EC 1.10.3.9
   2 H2O, water [chloroplast] + 4 H+, proton [chloroplast] + 4 Photon [chloroplast] + 2 Plastoquinone-9 [chloroplast] + 0.00847227 prot_G00024 [chloroplast] + 0.00585607 prot_G00137 [chloroplast] + 0.00852701 prot_G00232 [chloroplast] + 0.0043989 prot_G00284 [chloroplast] + 0.00411388 prot_G00503 [chloroplast] + 0.00354605 prot_G00579 [chloroplast] + 0.00334461 prot_G00816 [chloroplast] + 0.00721216 prot_G01079 [chloroplast] + 0.0106338 prot_G01365 [chloroplast] + 0.0118793 prot_G01575 [chloroplast] + 0.0033811 prot_G01636 [chloroplast] + 0.0266649 prot_G01698 [chloroplast] + 0.0167511 prot_G01767 [chloroplast] + 0.0144323 prot_P56761 [chloroplast] + 0.00342562 prot_P56779 [chloroplast] + 0.00150243 prot_P56781 [chloroplast] + 0.0025454 prot_P56782 [chloroplast] + 0.00239724 prot_P56790 [chloroplast] + 0.00163125 prot_P60129 [chloroplast] + 0.00139477 prot_P61839 [chloroplast] + 0.00161446 prot_P62095 [chloroplast] + 0.00152104 prot_P62100 [chloroplast] + 0.00138054 prot_P62109 [chloroplast] + 0.00172321 prot_P62113 [chloroplast] -> O2, oxygen [chloroplast] + 4 H+, proton [thylakoidLumen] + 2 Plastoquinol-9 [chloroplast]
   Genes: ATTanz_1_CG10110 and ATTanz_1_CG10540 and ATTanz_1_CG11040 and ATTanz_1_CG11350 and ATTanz_1_1G15490 and ATTanz_1_1G42390 and ATTanz_1_1G59910 and ATTanz_1_1G70640 and ATTanz_1_2G14190 and ATTanz_1_2G29960 and ATTanz_1_3G30260 and ATTanz_1_4G28350 and ATTanz_1_5G66040 and AtCg00070 and AtCg00080 and AtCg00220 and AtCg00270 and AtCg00300 and AtCg00550 and AtCg00560 and AtCg00570 and AtCg00580 and AtCg00690 and AtCg00700

4497. photosystem II (PSII_h_EXP_752), EC 1.10.3.9
   2 H2O, water [chloroplast] + 4 H+, proton [chloroplast] + 4 Photon [chloroplast] + 2 Plastoquinone-9 [chloroplast] + 0.00847227 prot_G00024 [chloroplast] + 0.00585607 prot_G00137 [chloroplast] + 0.00852701 prot_G00232 [chloroplast] + 0.0043989 prot_G00284 [chloroplast] + 0.00411388 prot_G00503 [chloroplast] + 0.00354605 prot_G00579 [chloroplast] + 0.00334461 prot_G00816 [chloroplast] + 0.00721216 prot_G01079 [chloroplast] + 0.0106338 prot_G01365 [chloroplast] + 0.0118793 prot_G01575 [chloroplast] + 0.0170967 prot_G01601 [chloroplast] + 0.0266649 prot_G01698 [chloroplast] + 0.0033811 prot_G01765 [chloroplast] + 0.0144323 prot_P56761 [chloroplast] + 0.00342562 prot_P56779 [chloroplast] + 0.00150243 prot_P56781 [chloroplast] + 0.0025454 prot_P56782 [chloroplast] + 0.00239724 prot_P56790 [chloroplast] + 0.00163125 prot_P60129 [chloroplast] + 0.00139477 prot_P61839 [chloroplast] + 0.00161446 prot_P62095 [chloroplast] + 0.00152104 prot_P62100 [chloroplast] + 0.00138054 prot_P62109 [chloroplast] + 0.00172321 prot_P62113 [chloroplast] -> O2, oxygen [chloroplast] + 4 H+, proton [thylakoidLumen] + 2 Plastoquinol-9 [chloroplast]
   Genes: ATTanz_1_CG10110 and ATTanz_1_CG10540 and ATTanz_1_CG11030 and ATTanz_1_CG11360 and ATTanz_1_1G15490 and ATTanz_1_1G42390 and ATTanz_1_1G59910 and ATTanz_1_1G70640 and ATTanz_1_2G14190 and ATTanz_1_2G29960 and ATTanz_1_3G30260 and ATTanz_1_4G28350 and ATTanz_1_5G66040 and AtCg00070 and AtCg00080 and AtCg00220 and AtCg00270 and AtCg00300 and AtCg00550 and AtCg00560 and AtCg00570 and AtCg00580 and AtCg00690 and AtCg00700

4498. photosystem II (PSII_h_EXP_753), EC 1.10.3.9
   2 H2O, water [chloroplast] + 4 H+, proton [chloroplast] + 4 Photon [chloroplast] + 2 Plastoquinone-9 [chloroplast] + 0.00847227 prot_G00024 [chloroplast] + 0.00585607 prot_G00137 [chloroplast] + 0.00852701 prot_G00232 [chloroplast] + 0.0043989 prot_G00284 [chloroplast] + 0.00411388 prot_G00503 [chloroplast] + 0.00354605 prot_G00579 [chloroplast] + 0.00334461 prot_G00816 [chloroplast] + 0.00721216 prot_G01079 [chloroplast] + 0.0106338 prot_G01365 [chloroplast] + 0.0033811 prot_G01568 [chloroplast] + 0.0118793 prot_G01575 [chloroplast] + 0.0266649 prot_G01698 [chloroplast] + 0.0170967 prot_G01731 [chloroplast] + 0.0144323 prot_P56761 [chloroplast] + 0.00342562 prot_P56779 [chloroplast] + 0.00150243 prot_P56781 [chloroplast] + 0.0025454 prot_P56782 [chloroplast] + 0.00239724 prot_P56790 [chloroplast] + 0.00163125 prot_P60129 [chloroplast] + 0.00139477 prot_P61839 [chloroplast] + 0.00161446 prot_P62095 [chloroplast] + 0.00152104 prot_P62100 [chloroplast] + 0.00138054 prot_P62109 [chloroplast] + 0.00172321 prot_P62113 [chloroplast] -> O2, oxygen [chloroplast] + 4 H+, proton [thylakoidLumen] + 2 Plastoquinol-9 [chloroplast]
   Genes: ATTanz_1_CG10110 and ATTanz_1_CG10540 and ATTanz_1_CG10940 and ATTanz_1_CG11450 and ATTanz_1_1G15490 and ATTanz_1_1G42390 and ATTanz_1_1G59910 and ATTanz_1_1G70640 and ATTanz_1_2G14190 and ATTanz_1_2G29960 and ATTanz_1_3G30260 and ATTanz_1_4G28350 and ATTanz_1_5G66040 and AtCg00070 and AtCg00080 and AtCg00220 and AtCg00270 and AtCg00300 and AtCg00550 and AtCg00560 and AtCg00570 and AtCg00580 and AtCg00690 and AtCg00700

4499. photosystem II (PSII_h_EXP_754), EC 1.10.3.9
   2 H2O, water [chloroplast] + 4 H+, proton [chloroplast] + 4 Photon [chloroplast] + 2 Plastoquinone-9 [chloroplast] + 0.00847227 prot_G00024 [chloroplast] + 0.00585607 prot_G00137 [chloroplast] + 0.00852701 prot_G00232 [chloroplast] + 0.0043989 prot_G00284 [chloroplast] + 0.00411388 prot_G00503 [chloroplast] + 0.00354605 prot_G00579 [chloroplast] + 0.00334461 prot_G00816 [chloroplast] + 0.00721216 prot_G01079 [chloroplast] + 0.0106338 prot_G01365 [chloroplast] + 0.0118793 prot_G01575 [chloroplast] + 0.0170967 prot_G01639 [chloroplast] + 0.0266649 prot_G01698 [chloroplast] + 0.0033811 prot_G01722 [chloroplast] + 0.0144323 prot_P56761 [chloroplast] + 0.00342562 prot_P56779 [chloroplast] + 0.00150243 prot_P56781 [chloroplast] + 0.0025454 prot_P56782 [chloroplast] + 0.00239724 prot_P56790 [chloroplast] + 0.00163125 prot_P60129 [chloroplast] + 0.00139477 prot_P61839 [chloroplast] + 0.00161446 prot_P62095 [chloroplast] + 0.00152104 prot_P62100 [chloroplast] + 0.00138054 prot_P62109 [chloroplast] + 0.00172321 prot_P62113 [chloroplast] -> O2, oxygen [chloroplast] + 4 H+, proton [thylakoidLumen] + 2 Plastoquinol-9 [chloroplast]
   Genes: ATTanz_1_CG10110 and ATTanz_1_CG10540 and ATTanz_1_CG10930 and ATTanz_1_CG11460 and ATTanz_1_1G15490 and ATTanz_1_1G42390 and ATTanz_1_1G59910 and ATTanz_1_1G70640 and ATTanz_1_2G14190 and ATTanz_1_2G29960 and ATTanz_1_3G30260 and ATTanz_1_4G28350 and ATTanz_1_5G66040 and AtCg00070 and AtCg00080 and AtCg00220 and AtCg00270 and AtCg00300 and AtCg00550 and AtCg00560 and AtCg00570 and AtCg00580 and AtCg00690 and AtCg00700

4500. photosystem II (PSII_h_EXP_755), EC 1.10.3.9
   2 H2O, water [chloroplast] + 4 H+, proton [chloroplast] + 4 Photon [chloroplast] + 2 Plastoquinone-9 [chloroplast] + 0.00847227 prot_G00024 [chloroplast] + 0.00585607 prot_G00137 [chloroplast] + 0.00852701 prot_G00232 [chloroplast] + 0.0043989 prot_G00284 [chloroplast] + 0.00411388 prot_G00503 [chloroplast] + 0.00354605 prot_G00579 [chloroplast] + 0.00334461 prot_G00816 [chloroplast] + 0.00721216 prot_G01079 [chloroplast] + 0.0106338 prot_G01365 [chloroplast] + 0.0118793 prot_G01575 [chloroplast] + 0.0170967 prot_G01639 [chloroplast] + 0.0033811 prot_G01684 [chloroplast] + 0.014829 prot_G01779 [chloroplast] + 0.0144323 prot_P56761 [chloroplast] + 0.00342562 prot_P56779 [chloroplast] + 0.00150243 prot_P56781 [chloroplast] + 0.0025454 prot_P56782 [chloroplast] + 0.00239724 prot_P56790 [chloroplast] + 0.00163125 prot_P60129 [chloroplast] + 0.00139477 prot_P61839 [chloroplast] + 0.00161446 prot_P62095 [chloroplast] + 0.00152104 prot_P62100 [chloroplast] + 0.00138054 prot_P62109 [chloroplast] + 0.00172321 prot_P62113 [chloroplast] -> O2, oxygen [chloroplast] + 4 H+, proton [thylakoidLumen] + 2 Plastoquinol-9 [chloroplast]
   Genes: ATTanz_1_CG10110 and ATTanz_1_CG10430 and ATTanz_1_CG10930 and ATTanz_1_CG11570 and ATTanz_1_1G15490 and ATTanz_1_1G42390 and ATTanz_1_1G59910 and ATTanz_1_1G70640 and ATTanz_1_2G14190 and ATTanz_1_2G29960 and ATTanz_1_3G30260 and ATTanz_1_4G28350 and ATTanz_1_5G66040 and AtCg00070 and AtCg00080 and AtCg00220 and AtCg00270 and AtCg00300 and AtCg00550 and AtCg00560 and AtCg00570 and AtCg00580 and AtCg00690 and AtCg00700

4501. photosystem II (PSII_h_EXP_756), EC 1.10.3.9
   2 H2O, water [chloroplast] + 4 H+, proton [chloroplast] + 4 Photon [chloroplast] + 2 Plastoquinone-9 [chloroplast] + 0.00847227 prot_G00024 [chloroplast] + 0.00585607 prot_G00137 [chloroplast] + 0.00852701 prot_G00232 [chloroplast] + 0.0043989 prot_G00284 [chloroplast] + 0.00411388 prot_G00503 [chloroplast] + 0.00354605 prot_G00579 [chloroplast] + 0.00334461 prot_G00816 [chloroplast] + 0.00721216 prot_G01079 [chloroplast] + 0.0106338 prot_G01365 [chloroplast] + 0.0170967 prot_G01673 [chloroplast] + 0.0266649 prot_G01696 [chloroplast] + 0.0118793 prot_G01726 [chloroplast] + 0.0033811 prot_G01740 [chloroplast] + 0.0144323 prot_P56761 [chloroplast] + 0.00342562 prot_P56779 [chloroplast] + 0.00150243 prot_P56781 [chloroplast] + 0.0025454 prot_P56782 [chloroplast] + 0.00239724 prot_P56790 [chloroplast] + 0.00163125 prot_P60129 [chloroplast] + 0.00139477 prot_P61839 [chloroplast] + 0.00161446 prot_P62095 [chloroplast] + 0.00152104 prot_P62100 [chloroplast] + 0.00138054 prot_P62109 [chloroplast] + 0.00172321 prot_P62113 [chloroplast] -> O2, oxygen [chloroplast] + 4 H+, proton [thylakoidLumen] + 2 Plastoquinol-9 [chloroplast]
   Genes: ATTanz_1_CG10040 and ATTanz_1_CG10590 and ATTanz_1_CG11160 and ATTanz_1_CG11250 and ATTanz_1_1G15490 and ATTanz_1_1G42390 and ATTanz_1_1G59910 and ATTanz_1_1G70640 and ATTanz_1_2G14190 and ATTanz_1_2G29960 and ATTanz_1_3G30260 and ATTanz_1_4G28350 and ATTanz_1_5G66040 and AtCg00070 and AtCg00080 and AtCg00220 and AtCg00270 and AtCg00300 and AtCg00550 and AtCg00560 and AtCg00570 and AtCg00580 and AtCg00690 and AtCg00700

4502. photosystem II (PSII_h_EXP_757), EC 1.10.3.9
   2 H2O, water [chloroplast] + 4 H+, proton [chloroplast] + 4 Photon [chloroplast] + 2 Plastoquinone-9 [chloroplast] + 0.00847227 prot_G00024 [chloroplast] + 0.00585607 prot_G00137 [chloroplast] + 0.00852701 prot_G00232 [chloroplast] + 0.0043989 prot_G00284 [chloroplast] + 0.00411388 prot_G00503 [chloroplast] + 0.00354605 prot_G00579 [chloroplast] + 0.00334461 prot_G00816 [chloroplast] + 0.00721216 prot_G01079 [chloroplast] + 0.0106338 prot_G01365 [chloroplast] + 0.0033811 prot_G01664 [chloroplast] + 0.0266649 prot_G01696 [chloroplast] + 0.0170967 prot_G01717 [chloroplast] + 0.0118793 prot_G01726 [chloroplast] + 0.0144323 prot_P56761 [chloroplast] + 0.00342562 prot_P56779 [chloroplast] + 0.00150243 prot_P56781 [chloroplast] + 0.0025454 prot_P56782 [chloroplast] + 0.00239724 prot_P56790 [chloroplast] + 0.00163125 prot_P60129 [chloroplast] + 0.00139477 prot_P61839 [chloroplast] + 0.00161446 prot_P62095 [chloroplast] + 0.00152104 prot_P62100 [chloroplast] + 0.00138054 prot_P62109 [chloroplast] + 0.00172321 prot_P62113 [chloroplast] -> O2, oxygen [chloroplast] + 4 H+, proton [thylakoidLumen] + 2 Plastoquinol-9 [chloroplast]
   Genes: ATTanz_1_CG10040 and ATTanz_1_CG10590 and ATTanz_1_CG11150 and ATTanz_1_CG11260 and ATTanz_1_1G15490 and ATTanz_1_1G42390 and ATTanz_1_1G59910 and ATTanz_1_1G70640 and ATTanz_1_2G14190 and ATTanz_1_2G29960 and ATTanz_1_3G30260 and ATTanz_1_4G28350 and ATTanz_1_5G66040 and AtCg00070 and AtCg00080 and AtCg00220 and AtCg00270 and AtCg00300 and AtCg00550 and AtCg00560 and AtCg00570 and AtCg00580 and AtCg00690 and AtCg00700

4503. photosystem II (PSII_h_EXP_758), EC 1.10.3.9
   2 H2O, water [chloroplast] + 4 H+, proton [chloroplast] + 4 Photon [chloroplast] + 2 Plastoquinone-9 [chloroplast] + 0.00847227 prot_G00024 [chloroplast] + 0.00585607 prot_G00137 [chloroplast] + 0.00852701 prot_G00232 [chloroplast] + 0.0043989 prot_G00284 [chloroplast] + 0.00411388 prot_G00503 [chloroplast] + 0.00354605 prot_G00579 [chloroplast] + 0.00334461 prot_G00816 [chloroplast] + 0.00721216 prot_G01079 [chloroplast] + 0.0106338 prot_G01365 [chloroplast] + 0.0266649 prot_G01619 [chloroplast] + 0.0170967 prot_G01639 [chloroplast] + 0.0033811 prot_G01684 [chloroplast] + 0.0118793 prot_G01726 [chloroplast] + 0.0144323 prot_P56761 [chloroplast] + 0.00342562 prot_P56779 [chloroplast] + 0.00150243 prot_P56781 [chloroplast] + 0.0025454 prot_P56782 [chloroplast] + 0.00239724 prot_P56790 [chloroplast] + 0.00163125 prot_P60129 [chloroplast] + 0.00139477 prot_P61839 [chloroplast] + 0.00161446 prot_P62095 [chloroplast] + 0.00152104 prot_P62100 [chloroplast] + 0.00138054 prot_P62109 [chloroplast] + 0.00172321 prot_P62113 [chloroplast] -> O2, oxygen [chloroplast] + 4 H+, proton [thylakoidLumen] + 2 Plastoquinol-9 [chloroplast]
   Genes: ATTanz_1_CG10040 and ATTanz_1_CG10500 and ATTanz_1_CG10930 and ATTanz_1_CG11570 and ATTanz_1_1G15490 and ATTanz_1_1G42390 and ATTanz_1_1G59910 and ATTanz_1_1G70640 and ATTanz_1_2G14190 and ATTanz_1_2G29960 and ATTanz_1_3G30260 and ATTanz_1_4G28350 and ATTanz_1_5G66040 and AtCg00070 and AtCg00080 and AtCg00220 and AtCg00270 and AtCg00300 and AtCg00550 and AtCg00560 and AtCg00570 and AtCg00580 and AtCg00690 and AtCg00700

4504. photosystem II (PSII_h_EXP_759), EC 1.10.3.9
   2 H2O, water [chloroplast] + 4 H+, proton [chloroplast] + 4 Photon [chloroplast] + 2 Plastoquinone-9 [chloroplast] + 0.00847227 prot_G00024 [chloroplast] + 0.00585607 prot_G00137 [chloroplast] + 0.00852701 prot_G00232 [chloroplast] + 0.0043989 prot_G00284 [chloroplast] + 0.00411388 prot_G00503 [chloroplast] + 0.00354605 prot_G00579 [chloroplast] + 0.00334461 prot_G00816 [chloroplast] + 0.00721216 prot_G01079 [chloroplast] + 0.0106338 prot_G01365 [chloroplast] + 0.0118793 prot_G01589 [chloroplast] + 0.0033811 prot_G01636 [chloroplast] + 0.0266649 prot_G01698 [chloroplast] + 0.0170967 prot_G01717 [chloroplast] + 0.0144323 prot_P56761 [chloroplast] + 0.00342562 prot_P56779 [chloroplast] + 0.00150243 prot_P56781 [chloroplast] + 0.0025454 prot_P56782 [chloroplast] + 0.00239724 prot_P56790 [chloroplast] + 0.00163125 prot_P60129 [chloroplast] + 0.00139477 prot_P61839 [chloroplast] + 0.00161446 prot_P62095 [chloroplast] + 0.00152104 prot_P62100 [chloroplast] + 0.00138054 prot_P62109 [chloroplast] + 0.00172321 prot_P62113 [chloroplast] -> O2, oxygen [chloroplast] + 4 H+, proton [thylakoidLumen] + 2 Plastoquinol-9 [chloroplast]
   Genes: ATTanz_1_CG10300 and ATTanz_1_CG10540 and ATTanz_1_CG11040 and ATTanz_1_CG11150 and ATTanz_1_1G15490 and ATTanz_1_1G42390 and ATTanz_1_1G59910 and ATTanz_1_1G70640 and ATTanz_1_2G14190 and ATTanz_1_2G29960 and ATTanz_1_3G30260 and ATTanz_1_4G28350 and ATTanz_1_5G66040 and AtCg00070 and AtCg00080 and AtCg00220 and AtCg00270 and AtCg00300 and AtCg00550 and AtCg00560 and AtCg00570 and AtCg00580 and AtCg00690 and AtCg00700

4505. photosystem II (PSII_h_EXP_76), EC 1.10.3.9
   2 H2O, water [chloroplast] + 4 H+, proton [chloroplast] + 4 Photon [chloroplast] + 2 Plastoquinone-9 [chloroplast] + 0.00847227 prot_G00024 [chloroplast] + 0.00585607 prot_G00137 [chloroplast] + 0.00852701 prot_G00232 [chloroplast] + 0.0043989 prot_G00284 [chloroplast] + 0.00411388 prot_G00503 [chloroplast] + 0.00354605 prot_G00579 [chloroplast] + 0.00334461 prot_G00816 [chloroplast] + 0.00721216 prot_G01079 [chloroplast] + 0.0106338 prot_G01365 [chloroplast] + 0.0033811 prot_G01664 [chloroplast] + 0.0266649 prot_G01696 [chloroplast] + 0.0170967 prot_G01717 [chloroplast] + 0.0118793 prot_G01761 [chloroplast] + 0.0144323 prot_P56761 [chloroplast] + 0.00342562 prot_P56779 [chloroplast] + 0.00150243 prot_P56781 [chloroplast] + 0.0025454 prot_P56782 [chloroplast] + 0.00239724 prot_P56790 [chloroplast] + 0.00163125 prot_P60129 [chloroplast] + 0.00139477 prot_P61839 [chloroplast] + 0.00161446 prot_P62095 [chloroplast] + 0.00152104 prot_P62100 [chloroplast] + 0.00138054 prot_P62109 [chloroplast] + 0.00172321 prot_P62113 [chloroplast] -> O2, oxygen [chloroplast] + 4 H+, proton [thylakoidLumen] + 2 Plastoquinol-9 [chloroplast]
   Genes: ATTanz_1_CG10590 and ATTanz_1_CG11150 and ATTanz_1_CG11260 and ATTanz_1_CG12230 and ATTanz_1_1G15490 and ATTanz_1_1G42390 and ATTanz_1_1G59910 and ATTanz_1_1G70640 and ATTanz_1_2G14190 and ATTanz_1_2G29960 and ATTanz_1_3G30260 and ATTanz_1_4G28350 and ATTanz_1_5G66040 and AtCg00070 and AtCg00080 and AtCg00220 and AtCg00270 and AtCg00300 and AtCg00550 and AtCg00560 and AtCg00570 and AtCg00580 and AtCg00690 and AtCg00700

4506. photosystem II (PSII_h_EXP_760), EC 1.10.3.9
   2 H2O, water [chloroplast] + 4 H+, proton [chloroplast] + 4 Photon [chloroplast] + 2 Plastoquinone-9 [chloroplast] + 0.00847227 prot_G00024 [chloroplast] + 0.00585607 prot_G00137 [chloroplast] + 0.00852701 prot_G00232 [chloroplast] + 0.0043989 prot_G00284 [chloroplast] + 0.00411388 prot_G00503 [chloroplast] + 0.00354605 prot_G00579 [chloroplast] + 0.00334461 prot_G00816 [chloroplast] + 0.00721216 prot_G01079 [chloroplast] + 0.0106338 prot_G01365 [chloroplast] + 0.0118793 prot_G01589 [chloroplast] + 0.0170967 prot_G01601 [chloroplast] + 0.0266649 prot_G01698 [chloroplast] + 0.0033811 prot_G01740 [chloroplast] + 0.0144323 prot_P56761 [chloroplast] + 0.00342562 prot_P56779 [chloroplast] + 0.00150243 prot_P56781 [chloroplast] + 0.0025454 prot_P56782 [chloroplast] + 0.00239724 prot_P56790 [chloroplast] + 0.00163125 prot_P60129 [chloroplast] + 0.00139477 prot_P61839 [chloroplast] + 0.00161446 prot_P62095 [chloroplast] + 0.00152104 prot_P62100 [chloroplast] + 0.00138054 prot_P62109 [chloroplast] + 0.00172321 prot_P62113 [chloroplast] -> O2, oxygen [chloroplast] + 4 H+, proton [thylakoidLumen] + 2 Plastoquinol-9 [chloroplast]
   Genes: ATTanz_1_CG10300 and ATTanz_1_CG10540 and ATTanz_1_CG11030 and ATTanz_1_CG11160 and ATTanz_1_1G15490 and ATTanz_1_1G42390 and ATTanz_1_1G59910 and ATTanz_1_1G70640 and ATTanz_1_2G14190 and ATTanz_1_2G29960 and ATTanz_1_3G30260 and ATTanz_1_4G28350 and ATTanz_1_5G66040 and AtCg00070 and AtCg00080 and AtCg00220 and AtCg00270 and AtCg00300 and AtCg00550 and AtCg00560 and AtCg00570 and AtCg00580 and AtCg00690 and AtCg00700

4507. photosystem II (PSII_h_EXP_761), EC 1.10.3.9
   2 H2O, water [chloroplast] + 4 H+, proton [chloroplast] + 4 Photon [chloroplast] + 2 Plastoquinone-9 [chloroplast] + 0.00847227 prot_G00024 [chloroplast] + 0.00585607 prot_G00137 [chloroplast] + 0.00852701 prot_G00232 [chloroplast] + 0.0043989 prot_G00284 [chloroplast] + 0.00411388 prot_G00503 [chloroplast] + 0.00354605 prot_G00579 [chloroplast] + 0.00334461 prot_G00816 [chloroplast] + 0.00721216 prot_G01079 [chloroplast] + 0.0106338 prot_G01365 [chloroplast] + 0.0033811 prot_G01568 [chloroplast] + 0.0118793 prot_G01589 [chloroplast] + 0.0170967 prot_G01673 [chloroplast] + 0.0266649 prot_G01698 [chloroplast] + 0.0144323 prot_P56761 [chloroplast] + 0.00342562 prot_P56779 [chloroplast] + 0.00150243 prot_P56781 [chloroplast] + 0.0025454 prot_P56782 [chloroplast] + 0.00239724 prot_P56790 [chloroplast] + 0.00163125 prot_P60129 [chloroplast] + 0.00139477 prot_P61839 [chloroplast] + 0.00161446 prot_P62095 [chloroplast] + 0.00152104 prot_P62100 [chloroplast] + 0.00138054 prot_P62109 [chloroplast] + 0.00172321 prot_P62113 [chloroplast] -> O2, oxygen [chloroplast] + 4 H+, proton [thylakoidLumen] + 2 Plastoquinol-9 [chloroplast]
   Genes: ATTanz_1_CG10300 and ATTanz_1_CG10540 and ATTanz_1_CG10940 and ATTanz_1_CG11250 and ATTanz_1_1G15490 and ATTanz_1_1G42390 and ATTanz_1_1G59910 and ATTanz_1_1G70640 and ATTanz_1_2G14190 and ATTanz_1_2G29960 and ATTanz_1_3G30260 and ATTanz_1_4G28350 and ATTanz_1_5G66040 and AtCg00070 and AtCg00080 and AtCg00220 and AtCg00270 and AtCg00300 and AtCg00550 and AtCg00560 and AtCg00570 and AtCg00580 and AtCg00690 and AtCg00700

4508. photosystem II (PSII_h_EXP_762), EC 1.10.3.9
   2 H2O, water [chloroplast] + 4 H+, proton [chloroplast] + 4 Photon [chloroplast] + 2 Plastoquinone-9 [chloroplast] + 0.00847227 prot_G00024 [chloroplast] + 0.00585607 prot_G00137 [chloroplast] + 0.00852701 prot_G00232 [chloroplast] + 0.0043989 prot_G00284 [chloroplast] + 0.00411388 prot_G00503 [chloroplast] + 0.00354605 prot_G00579 [chloroplast] + 0.00334461 prot_G00816 [chloroplast] + 0.00721216 prot_G01079 [chloroplast] + 0.0106338 prot_G01365 [chloroplast] + 0.0118793 prot_G01589 [chloroplast] + 0.0170967 prot_G01639 [chloroplast] + 0.0033811 prot_G01664 [chloroplast] + 0.0266649 prot_G01698 [chloroplast] + 0.0144323 prot_P56761 [chloroplast] + 0.00342562 prot_P56779 [chloroplast] + 0.00150243 prot_P56781 [chloroplast] + 0.0025454 prot_P56782 [chloroplast] + 0.00239724 prot_P56790 [chloroplast] + 0.00163125 prot_P60129 [chloroplast] + 0.00139477 prot_P61839 [chloroplast] + 0.00161446 prot_P62095 [chloroplast] + 0.00152104 prot_P62100 [chloroplast] + 0.00138054 prot_P62109 [chloroplast] + 0.00172321 prot_P62113 [chloroplast] -> O2, oxygen [chloroplast] + 4 H+, proton [thylakoidLumen] + 2 Plastoquinol-9 [chloroplast]
   Genes: ATTanz_1_CG10300 and ATTanz_1_CG10540 and ATTanz_1_CG10930 and ATTanz_1_CG11260 and ATTanz_1_1G15490 and ATTanz_1_1G42390 and ATTanz_1_1G59910 and ATTanz_1_1G70640 and ATTanz_1_2G14190 and ATTanz_1_2G29960 and ATTanz_1_3G30260 and ATTanz_1_4G28350 and ATTanz_1_5G66040 and AtCg00070 and AtCg00080 and AtCg00220 and AtCg00270 and AtCg00300 and AtCg00550 and AtCg00560 and AtCg00570 and AtCg00580 and AtCg00690 and AtCg00700

4509. photosystem II (PSII_h_EXP_763), EC 1.10.3.9
   2 H2O, water [chloroplast] + 4 H+, proton [chloroplast] + 4 Photon [chloroplast] + 2 Plastoquinone-9 [chloroplast] + 0.00847227 prot_G00024 [chloroplast] + 0.00585607 prot_G00137 [chloroplast] + 0.00852701 prot_G00232 [chloroplast] + 0.0043989 prot_G00284 [chloroplast] + 0.00411388 prot_G00503 [chloroplast] + 0.00354605 prot_G00579 [chloroplast] + 0.00334461 prot_G00816 [chloroplast] + 0.00721216 prot_G01079 [chloroplast] + 0.0106338 prot_G01365 [chloroplast] + 0.0162694 prot_G01576 [chloroplast] + 0.0118793 prot_G01589 [chloroplast] + 0.0266649 prot_G01698 [chloroplast] + 0.0033811 prot_G01722 [chloroplast] + 0.0144323 prot_P56761 [chloroplast] + 0.00342562 prot_P56779 [chloroplast] + 0.00150243 prot_P56781 [chloroplast] + 0.0025454 prot_P56782 [chloroplast] + 0.00239724 prot_P56790 [chloroplast] + 0.00163125 prot_P60129 [chloroplast] + 0.00139477 prot_P61839 [chloroplast] + 0.00161446 prot_P62095 [chloroplast] + 0.00152104 prot_P62100 [chloroplast] + 0.00138054 prot_P62109 [chloroplast] + 0.00172321 prot_P62113 [chloroplast] -> O2, oxygen [chloroplast] + 4 H+, proton [thylakoidLumen] + 2 Plastoquinol-9 [chloroplast]
   Genes: ATTanz_1_CG10300 and ATTanz_1_CG10540 and ATTanz_1_CG10730 and ATTanz_1_CG11460 and ATTanz_1_1G15490 and ATTanz_1_1G42390 and ATTanz_1_1G59910 and ATTanz_1_1G70640 and ATTanz_1_2G14190 and ATTanz_1_2G29960 and ATTanz_1_3G30260 and ATTanz_1_4G28350 and ATTanz_1_5G66040 and AtCg00070 and AtCg00080 and AtCg00220 and AtCg00270 and AtCg00300 and AtCg00550 and AtCg00560 and AtCg00570 and AtCg00580 and AtCg00690 and AtCg00700

4510. photosystem II (PSII_h_EXP_764), EC 1.10.3.9
   2 H2O, water [chloroplast] + 4 H+, proton [chloroplast] + 4 Photon [chloroplast] + 2 Plastoquinone-9 [chloroplast] + 0.00847227 prot_G00024 [chloroplast] + 0.00585607 prot_G00137 [chloroplast] + 0.00852701 prot_G00232 [chloroplast] + 0.0043989 prot_G00284 [chloroplast] + 0.00411388 prot_G00503 [chloroplast] + 0.00354605 prot_G00579 [chloroplast] + 0.00334461 prot_G00816 [chloroplast] + 0.00721216 prot_G01079 [chloroplast] + 0.0106338 prot_G01365 [chloroplast] + 0.0162694 prot_G01576 [chloroplast] + 0.0118793 prot_G01589 [chloroplast] + 0.0033811 prot_G01684 [chloroplast] + 0.014829 prot_G01779 [chloroplast] + 0.0144323 prot_P56761 [chloroplast] + 0.00342562 prot_P56779 [chloroplast] + 0.00150243 prot_P56781 [chloroplast] + 0.0025454 prot_P56782 [chloroplast] + 0.00239724 prot_P56790 [chloroplast] + 0.00163125 prot_P60129 [chloroplast] + 0.00139477 prot_P61839 [chloroplast] + 0.00161446 prot_P62095 [chloroplast] + 0.00152104 prot_P62100 [chloroplast] + 0.00138054 prot_P62109 [chloroplast] + 0.00172321 prot_P62113 [chloroplast] -> O2, oxygen [chloroplast] + 4 H+, proton [thylakoidLumen] + 2 Plastoquinol-9 [chloroplast]
   Genes: ATTanz_1_CG10300 and ATTanz_1_CG10430 and ATTanz_1_CG10730 and ATTanz_1_CG11570 and ATTanz_1_1G15490 and ATTanz_1_1G42390 and ATTanz_1_1G59910 and ATTanz_1_1G70640 and ATTanz_1_2G14190 and ATTanz_1_2G29960 and ATTanz_1_3G30260 and ATTanz_1_4G28350 and ATTanz_1_5G66040 and AtCg00070 and AtCg00080 and AtCg00220 and AtCg00270 and AtCg00300 and AtCg00550 and AtCg00560 and AtCg00570 and AtCg00580 and AtCg00690 and AtCg00700

4511. photosystem II (PSII_h_EXP_765), EC 1.10.3.9
   2 H2O, water [chloroplast] + 4 H+, proton [chloroplast] + 4 Photon [chloroplast] + 2 Plastoquinone-9 [chloroplast] + 0.00847227 prot_G00024 [chloroplast] + 0.00585607 prot_G00137 [chloroplast] + 0.00852701 prot_G00232 [chloroplast] + 0.0043989 prot_G00284 [chloroplast] + 0.00411388 prot_G00503 [chloroplast] + 0.00354605 prot_G00579 [chloroplast] + 0.00334461 prot_G00816 [chloroplast] + 0.00721216 prot_G01079 [chloroplast] + 0.0106338 prot_G01365 [chloroplast] + 0.0162694 prot_G01576 [chloroplast] + 0.0033811 prot_G01684 [chloroplast] + 0.0266649 prot_G01698 [chloroplast] + 0.0118793 prot_G01706 [chloroplast] + 0.0144323 prot_P56761 [chloroplast] + 0.00342562 prot_P56779 [chloroplast] + 0.00150243 prot_P56781 [chloroplast] + 0.0025454 prot_P56782 [chloroplast] + 0.00239724 prot_P56790 [chloroplast] + 0.00163125 prot_P60129 [chloroplast] + 0.00139477 prot_P61839 [chloroplast] + 0.00161446 prot_P62095 [chloroplast] + 0.00152104 prot_P62100 [chloroplast] + 0.00138054 prot_P62109 [chloroplast] + 0.00172321 prot_P62113 [chloroplast] -> O2, oxygen [chloroplast] + 4 H+, proton [thylakoidLumen] + 2 Plastoquinol-9 [chloroplast]
   Genes: ATTanz_1_CG10190 and ATTanz_1_CG10540 and ATTanz_1_CG10730 and ATTanz_1_CG11570 and ATTanz_1_1G15490 and ATTanz_1_1G42390 and ATTanz_1_1G59910 and ATTanz_1_1G70640 and ATTanz_1_2G14190 and ATTanz_1_2G29960 and ATTanz_1_3G30260 and ATTanz_1_4G28350 and ATTanz_1_5G66040 and AtCg00070 and AtCg00080 and AtCg00220 and AtCg00270 and AtCg00300 and AtCg00550 and AtCg00560 and AtCg00570 and AtCg00580 and AtCg00690 and AtCg00700

4512. photosystem II (PSII_h_EXP_766), EC 1.10.3.9
   2 H2O, water [chloroplast] + 4 H+, proton [chloroplast] + 4 Photon [chloroplast] + 2 Plastoquinone-9 [chloroplast] + 0.00847227 prot_G00024 [chloroplast] + 0.00585607 prot_G00137 [chloroplast] + 0.00852701 prot_G00232 [chloroplast] + 0.0043989 prot_G00284 [chloroplast] + 0.00411388 prot_G00503 [chloroplast] + 0.00354605 prot_G00579 [chloroplast] + 0.00334461 prot_G00816 [chloroplast] + 0.00721216 prot_G01079 [chloroplast] + 0.0106338 prot_G01365 [chloroplast] + 0.0170967 prot_G01673 [chloroplast] + 0.0118793 prot_G01706 [chloroplast] + 0.0033811 prot_G01740 [chloroplast] + 0.014829 prot_G01779 [chloroplast] + 0.0144323 prot_P56761 [chloroplast] + 0.00342562 prot_P56779 [chloroplast] + 0.00150243 prot_P56781 [chloroplast] + 0.0025454 prot_P56782 [chloroplast] + 0.00239724 prot_P56790 [chloroplast] + 0.00163125 prot_P60129 [chloroplast] + 0.00139477 prot_P61839 [chloroplast] + 0.00161446 prot_P62095 [chloroplast] + 0.00152104 prot_P62100 [chloroplast] + 0.00138054 prot_P62109 [chloroplast] + 0.00172321 prot_P62113 [chloroplast] -> O2, oxygen [chloroplast] + 4 H+, proton [thylakoidLumen] + 2 Plastoquinol-9 [chloroplast]
   Genes: ATTanz_1_CG10190 and ATTanz_1_CG10430 and ATTanz_1_CG11160 and ATTanz_1_CG11250 and ATTanz_1_1G15490 and ATTanz_1_1G42390 and ATTanz_1_1G59910 and ATTanz_1_1G70640 and ATTanz_1_2G14190 and ATTanz_1_2G29960 and ATTanz_1_3G30260 and ATTanz_1_4G28350 and ATTanz_1_5G66040 and AtCg00070 and AtCg00080 and AtCg00220 and AtCg00270 and AtCg00300 and AtCg00550 and AtCg00560 and AtCg00570 and AtCg00580 and AtCg00690 and AtCg00700

4513. photosystem II (PSII_h_EXP_767), EC 1.10.3.9
   2 H2O, water [chloroplast] + 4 H+, proton [chloroplast] + 4 Photon [chloroplast] + 2 Plastoquinone-9 [chloroplast] + 0.00847227 prot_G00024 [chloroplast] + 0.00585607 prot_G00137 [chloroplast] + 0.00852701 prot_G00232 [chloroplast] + 0.0043989 prot_G00284 [chloroplast] + 0.00411388 prot_G00503 [chloroplast] + 0.00354605 prot_G00579 [chloroplast] + 0.00334461 prot_G00816 [chloroplast] + 0.00721216 prot_G01079 [chloroplast] + 0.0106338 prot_G01365 [chloroplast] + 0.0033811 prot_G01664 [chloroplast] + 0.0118793 prot_G01706 [chloroplast] + 0.0170967 prot_G01717 [chloroplast] + 0.014829 prot_G01779 [chloroplast] + 0.0144323 prot_P56761 [chloroplast] + 0.00342562 prot_P56779 [chloroplast] + 0.00150243 prot_P56781 [chloroplast] + 0.0025454 prot_P56782 [chloroplast] + 0.00239724 prot_P56790 [chloroplast] + 0.00163125 prot_P60129 [chloroplast] + 0.00139477 prot_P61839 [chloroplast] + 0.00161446 prot_P62095 [chloroplast] + 0.00152104 prot_P62100 [chloroplast] + 0.00138054 prot_P62109 [chloroplast] + 0.00172321 prot_P62113 [chloroplast] -> O2, oxygen [chloroplast] + 4 H+, proton [thylakoidLumen] + 2 Plastoquinol-9 [chloroplast]
   Genes: ATTanz_1_CG10190 and ATTanz_1_CG10430 and ATTanz_1_CG11150 and ATTanz_1_CG11260 and ATTanz_1_1G15490 and ATTanz_1_1G42390 and ATTanz_1_1G59910 and ATTanz_1_1G70640 and ATTanz_1_2G14190 and ATTanz_1_2G29960 and ATTanz_1_3G30260 and ATTanz_1_4G28350 and ATTanz_1_5G66040 and AtCg00070 and AtCg00080 and AtCg00220 and AtCg00270 and AtCg00300 and AtCg00550 and AtCg00560 and AtCg00570 and AtCg00580 and AtCg00690 and AtCg00700

4514. photosystem II (PSII_h_EXP_768), EC 1.10.3.9
   2 H2O, water [chloroplast] + 4 H+, proton [chloroplast] + 4 Photon [chloroplast] + 2 Plastoquinone-9 [chloroplast] + 0.00847227 prot_G00024 [chloroplast] + 0.00585607 prot_G00137 [chloroplast] + 0.00852701 prot_G00232 [chloroplast] + 0.0043989 prot_G00284 [chloroplast] + 0.00411388 prot_G00503 [chloroplast] + 0.00354605 prot_G00579 [chloroplast] + 0.00334461 prot_G00816 [chloroplast] + 0.00721216 prot_G01079 [chloroplast] + 0.0106338 prot_G01365 [chloroplast] + 0.0118793 prot_G01575 [chloroplast] + 0.0033811 prot_G01636 [chloroplast] + 0.0170967 prot_G01731 [chloroplast] + 0.014829 prot_G01779 [chloroplast] + 0.0144323 prot_P56761 [chloroplast] + 0.00342562 prot_P56779 [chloroplast] + 0.00150243 prot_P56781 [chloroplast] + 0.0025454 prot_P56782 [chloroplast] + 0.00239724 prot_P56790 [chloroplast] + 0.00163125 prot_P60129 [chloroplast] + 0.00139477 prot_P61839 [chloroplast] + 0.00161446 prot_P62095 [chloroplast] + 0.00152104 prot_P62100 [chloroplast] + 0.00138054 prot_P62109 [chloroplast] + 0.00172321 prot_P62113 [chloroplast] -> O2, oxygen [chloroplast] + 4 H+, proton [thylakoidLumen] + 2 Plastoquinol-9 [chloroplast]
   Genes: ATTanz_1_CG10110 and ATTanz_1_CG10430 and ATTanz_1_CG11040 and ATTanz_1_CG11450 and ATTanz_1_1G15490 and ATTanz_1_1G42390 and ATTanz_1_1G59910 and ATTanz_1_1G70640 and ATTanz_1_2G14190 and ATTanz_1_2G29960 and ATTanz_1_3G30260 and ATTanz_1_4G28350 and ATTanz_1_5G66040 and AtCg00070 and AtCg00080 and AtCg00220 and AtCg00270 and AtCg00300 and AtCg00550 and AtCg00560 and AtCg00570 and AtCg00580 and AtCg00690 and AtCg00700

4515. photosystem II (PSII_h_EXP_769), EC 1.10.3.9
   2 H2O, water [chloroplast] + 4 H+, proton [chloroplast] + 4 Photon [chloroplast] + 2 Plastoquinone-9 [chloroplast] + 0.00847227 prot_G00024 [chloroplast] + 0.00585607 prot_G00137 [chloroplast] + 0.00852701 prot_G00232 [chloroplast] + 0.0043989 prot_G00284 [chloroplast] + 0.00411388 prot_G00503 [chloroplast] + 0.00354605 prot_G00579 [chloroplast] + 0.00334461 prot_G00816 [chloroplast] + 0.00721216 prot_G01079 [chloroplast] + 0.0106338 prot_G01365 [chloroplast] + 0.0118793 prot_G01575 [chloroplast] + 0.0170967 prot_G01601 [chloroplast] + 0.0033811 prot_G01722 [chloroplast] + 0.014829 prot_G01779 [chloroplast] + 0.0144323 prot_P56761 [chloroplast] + 0.00342562 prot_P56779 [chloroplast] + 0.00150243 prot_P56781 [chloroplast] + 0.0025454 prot_P56782 [chloroplast] + 0.00239724 prot_P56790 [chloroplast] + 0.00163125 prot_P60129 [chloroplast] + 0.00139477 prot_P61839 [chloroplast] + 0.00161446 prot_P62095 [chloroplast] + 0.00152104 prot_P62100 [chloroplast] + 0.00138054 prot_P62109 [chloroplast] + 0.00172321 prot_P62113 [chloroplast] -> O2, oxygen [chloroplast] + 4 H+, proton [thylakoidLumen] + 2 Plastoquinol-9 [chloroplast]
   Genes: ATTanz_1_CG10110 and ATTanz_1_CG10430 and ATTanz_1_CG11030 and ATTanz_1_CG11460 and ATTanz_1_1G15490 and ATTanz_1_1G42390 and ATTanz_1_1G59910 and ATTanz_1_1G70640 and ATTanz_1_2G14190 and ATTanz_1_2G29960 and ATTanz_1_3G30260 and ATTanz_1_4G28350 and ATTanz_1_5G66040 and AtCg00070 and AtCg00080 and AtCg00220 and AtCg00270 and AtCg00300 and AtCg00550 and AtCg00560 and AtCg00570 and AtCg00580 and AtCg00690 and AtCg00700

4516. photosystem II (PSII_h_EXP_77), EC 1.10.3.9
   2 H2O, water [chloroplast] + 4 H+, proton [chloroplast] + 4 Photon [chloroplast] + 2 Plastoquinone-9 [chloroplast] + 0.00847227 prot_G00024 [chloroplast] + 0.00585607 prot_G00137 [chloroplast] + 0.00852701 prot_G00232 [chloroplast] + 0.0043989 prot_G00284 [chloroplast] + 0.00411388 prot_G00503 [chloroplast] + 0.00354605 prot_G00579 [chloroplast] + 0.00334461 prot_G00816 [chloroplast] + 0.00721216 prot_G01079 [chloroplast] + 0.0106338 prot_G01365 [chloroplast] + 0.0266649 prot_G01619 [chloroplast] + 0.0170967 prot_G01639 [chloroplast] + 0.0033811 prot_G01684 [chloroplast] + 0.0118793 prot_G01761 [chloroplast] + 0.0144323 prot_P56761 [chloroplast] + 0.00342562 prot_P56779 [chloroplast] + 0.00150243 prot_P56781 [chloroplast] + 0.0025454 prot_P56782 [chloroplast] + 0.00239724 prot_P56790 [chloroplast] + 0.00163125 prot_P60129 [chloroplast] + 0.00139477 prot_P61839 [chloroplast] + 0.00161446 prot_P62095 [chloroplast] + 0.00152104 prot_P62100 [chloroplast] + 0.00138054 prot_P62109 [chloroplast] + 0.00172321 prot_P62113 [chloroplast] -> O2, oxygen [chloroplast] + 4 H+, proton [thylakoidLumen] + 2 Plastoquinol-9 [chloroplast]
   Genes: ATTanz_1_CG10500 and ATTanz_1_CG10930 and ATTanz_1_CG11570 and ATTanz_1_CG12230 and ATTanz_1_1G15490 and ATTanz_1_1G42390 and ATTanz_1_1G59910 and ATTanz_1_1G70640 and ATTanz_1_2G14190 and ATTanz_1_2G29960 and ATTanz_1_3G30260 and ATTanz_1_4G28350 and ATTanz_1_5G66040 and AtCg00070 and AtCg00080 and AtCg00220 and AtCg00270 and AtCg00300 and AtCg00550 and AtCg00560 and AtCg00570 and AtCg00580 and AtCg00690 and AtCg00700

4517. photosystem II (PSII_h_EXP_770), EC 1.10.3.9
   2 H2O, water [chloroplast] + 4 H+, proton [chloroplast] + 4 Photon [chloroplast] + 2 Plastoquinone-9 [chloroplast] + 0.00847227 prot_G00024 [chloroplast] + 0.00585607 prot_G00137 [chloroplast] + 0.00852701 prot_G00232 [chloroplast] + 0.0043989 prot_G00284 [chloroplast] + 0.00411388 prot_G00503 [chloroplast] + 0.00354605 prot_G00579 [chloroplast] + 0.00334461 prot_G00816 [chloroplast] + 0.00721216 prot_G01079 [chloroplast] + 0.0106338 prot_G01365 [chloroplast] + 0.0266649 prot_G01619 [chloroplast] + 0.0033811 prot_G01636 [chloroplast] + 0.0118793 prot_G01726 [chloroplast] + 0.0170967 prot_G01731 [chloroplast] + 0.0144323 prot_P56761 [chloroplast] + 0.00342562 prot_P56779 [chloroplast] + 0.00150243 prot_P56781 [chloroplast] + 0.0025454 prot_P56782 [chloroplast] + 0.00239724 prot_P56790 [chloroplast] + 0.00163125 prot_P60129 [chloroplast] + 0.00139477 prot_P61839 [chloroplast] + 0.00161446 prot_P62095 [chloroplast] + 0.00152104 prot_P62100 [chloroplast] + 0.00138054 prot_P62109 [chloroplast] + 0.00172321 prot_P62113 [chloroplast] -> O2, oxygen [chloroplast] + 4 H+, proton [thylakoidLumen] + 2 Plastoquinol-9 [chloroplast]
   Genes: ATTanz_1_CG10040 and ATTanz_1_CG10500 and ATTanz_1_CG11040 and ATTanz_1_CG11450 and ATTanz_1_1G15490 and ATTanz_1_1G42390 and ATTanz_1_1G59910 and ATTanz_1_1G70640 and ATTanz_1_2G14190 and ATTanz_1_2G29960 and ATTanz_1_3G30260 and ATTanz_1_4G28350 and ATTanz_1_5G66040 and AtCg00070 and AtCg00080 and AtCg00220 and AtCg00270 and AtCg00300 and AtCg00550 and AtCg00560 and AtCg00570 and AtCg00580 and AtCg00690 and AtCg00700

4518. photosystem II (PSII_h_EXP_771), EC 1.10.3.9
   2 H2O, water [chloroplast] + 4 H+, proton [chloroplast] + 4 Photon [chloroplast] + 2 Plastoquinone-9 [chloroplast] + 0.00847227 prot_G00024 [chloroplast] + 0.00585607 prot_G00137 [chloroplast] + 0.00852701 prot_G00232 [chloroplast] + 0.0043989 prot_G00284 [chloroplast] + 0.00411388 prot_G00503 [chloroplast] + 0.00354605 prot_G00579 [chloroplast] + 0.00334461 prot_G00816 [chloroplast] + 0.00721216 prot_G01079 [chloroplast] + 0.0106338 prot_G01365 [chloroplast] + 0.0170967 prot_G01601 [chloroplast] + 0.0266649 prot_G01619 [chloroplast] + 0.0033811 prot_G01722 [chloroplast] + 0.0118793 prot_G01726 [chloroplast] + 0.0144323 prot_P56761 [chloroplast] + 0.00342562 prot_P56779 [chloroplast] + 0.00150243 prot_P56781 [chloroplast] + 0.0025454 prot_P56782 [chloroplast] + 0.00239724 prot_P56790 [chloroplast] + 0.00163125 prot_P60129 [chloroplast] + 0.00139477 prot_P61839 [chloroplast] + 0.00161446 prot_P62095 [chloroplast] + 0.00152104 prot_P62100 [chloroplast] + 0.00138054 prot_P62109 [chloroplast] + 0.00172321 prot_P62113 [chloroplast] -> O2, oxygen [chloroplast] + 4 H+, proton [thylakoidLumen] + 2 Plastoquinol-9 [chloroplast]
   Genes: ATTanz_1_CG10040 and ATTanz_1_CG10500 and ATTanz_1_CG11030 and ATTanz_1_CG11460 and ATTanz_1_1G15490 and ATTanz_1_1G42390 and ATTanz_1_1G59910 and ATTanz_1_1G70640 and ATTanz_1_2G14190 and ATTanz_1_2G29960 and ATTanz_1_3G30260 and ATTanz_1_4G28350 and ATTanz_1_5G66040 and AtCg00070 and AtCg00080 and AtCg00220 and AtCg00270 and AtCg00300 and AtCg00550 and AtCg00560 and AtCg00570 and AtCg00580 and AtCg00690 and AtCg00700